Tyrosine, Tryptophan, and Phenylalanine Metabolism in an organism or community that the file does not name
Subsystem of 140 (SBRG/bigg_models), a genome-scale metabolic model of an organism or community that the file does not name. It holds 23 reactions and 24 genes.

1. 3-deoxy-D-arabino-heptulosonate 7-phosphate synthetase (DDPA), EC 2.5.1.54
   H2O + Phosphoenolpyruvate + D-Erythrose 4-phosphate => 2-Dehydro-3-deoxy-D-arabino-heptonate 7-phosphate + Phosphate  (cytosol)
   Genes: ECO26_3643 or ECO26_0808 or ECO26_2433

2. 3-dehydroquinate synthase (DHQS), EC 4.2.3.4
   2-Dehydro-3-deoxy-D-arabino-heptonate 7-phosphate => Phosphate + 3-Dehydroquinate  (cytosol)
   Genes: ECO26_4477

3. 3-dehydroquinate dehydratase, irreversible (DHQTi), EC 4.2.1.10
   3-Dehydroquinate => H2O + 3-Dehydroshikimate  (cytosol)
   Genes: ECO26_2421

4. Shikimate dehydrogenase (SHK3Dr), EC 1.1.1.25, 1.1.1.282
   3-Dehydroshikimate + H+ + Nicotinamide adenine dinucleotide phosphate - reduced <=> Nicotinamide adenine dinucleotide phosphate + Shikimate  (cytosol)
   Genes: ECO26_2420 or ECO26_4383

5. Shikimate kinase (SHKK), EC 2.7.1.71
   Shikimate + ATP => Shikimate 5-phosphate + H+ + ADP  (cytosol)
   Genes: ECO26_4478 or ECO26_0421

6. 3-phosphoshikimate 1-carboxyvinyltransferase (PSCVT), EC 2.5.1.19
   Shikimate 5-phosphate + Phosphoenolpyruvate <=> 5-O-(1-Carboxyvinyl)-3-phosphoshikimate + Phosphate  (cytosol)
   Genes: ECO26_1034

7. Chorismate synthase (CHORS), EC 4.2.3.5
   5-O-(1-Carboxyvinyl)-3-phosphoshikimate => Phosphate + chorismate  (cytosol)
   Genes: ECO26_3317

8. Anthranilate synthase (ANS), EC 4.1.3.27
   chorismate + L-Glutamine => Anthranilate + L-Glutamate + Pyruvate + H+  (cytosol)
   Genes: ECO26_1828 and ECO26_1829

9. Acetyl-CoA:anthranilate acetyltransferase (ACANTHAT)
   Acetyl-CoA + Anthranilate => Coenzyme A + N-Acetylanthranilate  (cytosol)
   Genes: ECO26_2062

10. Anthranilate phosphoribosyltransferase (ANPRT), EC 2.4.2.18
   5-Phospho-alpha-D-ribose 1-diphosphate + Anthranilate => Diphosphate + N-(5-Phospho-D-ribosyl)anthranilate  (cytosol)
   Genes: ECO26_1828

11. Phosphoribosylanthranilate isomerase (irreversible) (PRAIi), EC 5.3.1.24
   N-(5-Phospho-D-ribosyl)anthranilate => 1-(2-Carboxyphenylamino)-1-deoxy-D-ribulose 5-phosphate  (cytosol)
   Genes: ECO26_1827

12. Indole-3-glycerol-phosphate synthase (IGPS), EC 4.1.1.48
   1-(2-Carboxyphenylamino)-1-deoxy-D-ribulose 5-phosphate + H+ => C'-(3-Indolyl)-glycerol 3-phosphate + H2O + CO2  (cytosol)
   Genes: ECO26_1827

13. Tryptophan synthase (indoleglycerol phosphate) (TRPS1), EC 4.2.1.20
   C'-(3-Indolyl)-glycerol 3-phosphate + L-Serine => H2O + L-Tryptophan + Glyceraldehyde 3-phosphate  (cytosol)
   Genes: ECO26_1825 and ECO26_1826

14. Tryptophanase (L-tryptophan) (TRPAS2), EC 4.1.99.1
   L-Tryptophan + H2O <=> Indole + Pyruvate + Ammonium  (cytosol)
   Genes: ECO26_4874

15. Tryptophan synthase (indole) (TRPS2), EC 4.2.1.122, 4.2.1.20
   Indole + L-Serine => H2O + L-Tryptophan  (cytosol)
   Genes: ECO26_1825 and ECO26_1826

16. Tryptophan synthase (indoleglycerol phosphate) (TRPS3), EC 4.1.2.8, 4.2.1.20
   C'-(3-Indolyl)-glycerol 3-phosphate => Glyceraldehyde 3-phosphate + Indole  (cytosol)
   Genes: ECO26_1825 and ECO26_1826

17. Phenylalanine transaminase (PHETA1), EC 2.6.1.1, 2.6.1.5, 2.6.1.57
   L-Phenylalanine + 2-Oxoglutarate <=> L-Glutamate + Phenylpyruvate  (cytosol)
   Genes: ECO26_5170 or ECO26_1055 or ECO26_4816

18. Tyrosine transaminase (TYRTA), EC 2.6.1.1, 2.6.1.5, 2.6.1.57
   2-Oxoglutarate + L-Tyrosine <=> L-Glutamate + 3-(4-Hydroxyphenyl)pyruvate  (cytosol)
   Genes: ECO26_5170 or ECO26_1055

19. Chorismate mutase (CHORM), EC 5.4.99.5
   chorismate => Prephenate  (cytosol)
   Genes: ECO26_3641 or ECO26_3642

20. Prephenate dehydrogenase (PPND), EC 1.3.1.12
   Nicotinamide adenine dinucleotide + Prephenate => Nicotinamide adenine dinucleotide - reduced + CO2 + 3-(4-Hydroxyphenyl)pyruvate  (cytosol)
   Genes: ECO26_3642

21. Prephenate dehydratase (PPNDH), EC 4.2.1.51, 4.2.1.91
   Prephenate + H+ => H2O + Phenylpyruvate + CO2  (cytosol)
   Genes: ECO26_3641

22. Quinate dehydrogenase (QUINDH), EC 1.1.1.24, 1.1.1.282
   Nicotinamide adenine dinucleotide + Quinate <=> Nicotinamide adenine dinucleotide - reduced + 2 H+ + 3-Dehydroquinate  (cytosol)
   Genes: ECO26_2420

23. Phospho-L-tyrosine phosphatase (periplasmic) (TYRPpp)
   Phosphotyrosine + H2O => Phosphate + L-Tyrosine  (periplasm)
   Genes: ECO26_5172